Path2Models BMID000000141166: Taurine and hypotaurine metabolism
Organism: Helicobacter pylori (strain SJM180)
5 reactions and 8 genes.
The model assigns no subsystems; reactions are grouped by the KEGG pathway of their KEGG reaction, so a group may be only a fragment of its pathway. Arrows are two-way because the pipeline did not curate directions.

reaction | equation | compartment | EC | gene rule | PMID
MNXR621_i: L-Alanine:NAD+ oxidoreductase (deaminating) | H2O + L-alanine zwitterion + NAD(+) <=> H(+) + NADH(2-) + NH4(+) + pyruvate | intracellular | 1.4.1.1 | HPSJM_07865 or MetaCyc_GH29_1555_MONOMER | -
MNXR32818_i: L-glutamate:NAD+ oxidoreductase (deaminating) | H2O + NAD(+) + L-glutamate <=> H(+) + NADH(2-) + NH4(+) + 2-oxoglutarate | intracellular | 1.4.1.2, 1.4.1.3, 1.4.1.4 | HPSJM_05290 or HPSJM_03415 | -
MNXR59275_i: (5-L-glutamyl)-peptide:taurine 5-glutamyltransferase | taurine + (5-L-Glutamyl)-peptide <=> a peptide + 5-Glutamyl-taurine | intracellular | 2.3.2.2 | HPSJM_05540 | -
MNXR390_i: ATP:acetate phosphotransferase | acetyl phosphate(2-) + ADP <=> acetate + ATP | intracellular | 2.7.2.1, 2.7.2.15 | HPSJM_04590 or MetaCyc_GH29_908_MONOMER or MetaCyc_GH29_909_MONOMER | -
MNXR4502_i: acetyl-CoA:phosphate acetyltransferase | CoA + acetyl phosphate(2-) <=> acetyl-CoA(4-) + phosphate | intracellular | 2.3.1.8 | - | -

Genes: HPSJM_07865, MetaCyc_GH29_1555_MONOMER, HPSJM_05540, HPSJM_04590, MetaCyc_GH29_908_MONOMER, MetaCyc_GH29_909_MONOMER, HPSJM_05290, HPSJM_03415